# Amino sugar and nucleotide sugar metabolism - Burkholderia thailandensis MSMB121
KEGG pathway btd00520
Organism: Burkholderia thailandensis MSMB121 (Prokaryotes > Bacteria > Betaproteobacteria > Burkholderia)
Genes are placed on KEGG's reference pathway by orthology. The organism may not use every step.
Class: Metabolism > Carbohydrate metabolism

UDP-MurNAc biosynthesis, Fru-6P => UDP-MurNAc (module M00995, complete in this genome):
1. D-Fructose 6-phosphate => D-Glucosamine 6-phosphate. L-Glutamine + D-Fructose 6-phosphate <=> L-Glutamate + D-Glucosamine 6-phosphate (R00768, EC 2.6.1.16). Catalysed by glutamine---fructose-6-phosphate transaminase (isomerizing): glmS (BTI_2521), BTI_3252, glmS (BTI_3418), glmS (BTI_4987).
2. D-Glucosamine 6-phosphate <=> alpha-D-Glucosamine 1-phosphate. alpha-D-Glucosamine 1-phosphate <=> D-Glucosamine 6-phosphate (R02060, EC 5.4.2.10). Catalysed by phosphoglucosamine mutase: glmM (BTI_2475).
3. alpha-D-Glucosamine 1-phosphate => N-Acetyl-alpha-D-glucosamine 1-phosphate. Acetyl-CoA + alpha-D-Glucosamine 1-phosphate <=> CoA + N-Acetyl-alpha-D-glucosamine 1-phosphate (R05332, EC 2.3.1.157). Catalysed by bifunctional UDP-N-acetylglucosamine pyrophosphorylase / glucosamine-1-phosphate N-acetyltransferase: glmU (BTI_3417).
4. N-Acetyl-alpha-D-glucosamine 1-phosphate => UDP-N-acetyl-alpha-D-glucosamine. UTP + N-Acetyl-alpha-D-glucosamine 1-phosphate <=> Diphosphate + UDP-N-acetyl-alpha-D-glucosamine (R00416, EC 2.7.7.23). Catalysed by bifunctional UDP-N-acetylglucosamine pyrophosphorylase / glucosamine-1-phosphate N-acetyltransferase: glmU.
5. UDP-N-acetyl-alpha-D-glucosamine => UDP-N-acetyl-3-(1-carboxyvinyl)-D-glucosamine. Phosphoenolpyruvate + UDP-N-acetyl-alpha-D-glucosamine <=> UDP-N-acetyl-3-(1-carboxyvinyl)-D-glucosamine + Orthophosphate (R00660, EC 2.5.1.7). Catalysed by UDP-N-acetylglucosamine 1-carboxyvinyltransferase: murA (BTI_429), BTI_5804.
6. UDP-N-acetyl-3-(1-carboxyvinyl)-D-glucosamine => UDP-N-acetylmuramate. UDP-N-acetylmuramate + NAD+ <=> UDP-N-acetyl-3-(1-carboxyvinyl)-D-glucosamine + NADH + H+ (R03191, EC 1.3.1.98). Catalysed by UDP-N-acetylmuramate dehydrogenase: murB (BTI_2953). Alternatively: UDP-N-acetylmuramate + NADP+ <=> UDP-N-acetyl-3-(1-carboxyvinyl)-D-glucosamine + NADPH + H+ (R03192, EC 1.3.1.98). Catalysed by UDP-N-acetylmuramate dehydrogenase: murB.

UDP-MurNAc biosynthesis, anhMurNAc => UDP-MurNAc (module M00996, complete in this genome):
1. 1,6-Anhydro-N-acetyl-beta-muramate => N-Acetylmuramic acid 6-phosphate. ATP + 1,6-Anhydro-N-acetyl-beta-muramate + H2O <=> ADP + N-Acetylmuramic acid 6-phosphate (R12755, EC 2.7.1.170). Catalysed by anhydro-N-acetylmuramic acid kinase: anmK (BTI_699).
2. N-Acetylmuramic acid 6-phosphate => N-Acetylmuramate. N-Acetylmuramic acid 6-phosphate + H2O <=> N-Acetylmuramate + Orthophosphate (R11785, EC 3.1.3.105). Catalysed by N-acetyl-D-muramate 6-phosphate phosphatase: gph (BTI_1101).
3. N-Acetylmuramate => N-Acetylmuramic acid alpha-1-phosphate. N-Acetylmuramate + ATP <=> N-Acetylmuramic acid alpha-1-phosphate + ADP (R11024, EC 2.7.1.221). Catalysed by N-acetylmuramate 1-kinase: BTI_3131.
4. N-Acetylmuramic acid alpha-1-phosphate => UDP-N-acetylmuramate. N-Acetylmuramic acid alpha-1-phosphate + UTP <=> UDP-N-acetylmuramate + Diphosphate (R11025, EC 2.7.7.99). Catalysed by N-acetyl-alpha-D-muramate 1-phosphate uridylyltransferase: BTI_3132.

UDP-Glc biosynthesis, Glc => UDP-Glc (module M00549, complete in this genome):
1. alpha-D-Glucose => alpha-D-Glucose 6-phosphate. ATP + alpha-D-Glucose <=> ADP + alpha-D-Glucose 6-phosphate (R01786, EC 2.7.1.2). Catalysed by glucokinase: glk (BTI_1008).
2. alpha-D-Glucose 6-phosphate <=> D-Glucose 1-phosphate. D-Glucose 1-phosphate <=> alpha-D-Glucose 6-phosphate (R00959, EC 5.4.2.2). Catalysed by phosphomannomutase / phosphoglucomutase: BTI_940.
3. D-Glucose 1-phosphate <=> UDP-glucose. UTP + D-Glucose 1-phosphate <=> Diphosphate + UDP-glucose (R00289, EC 2.7.7.9). Catalysed by UTP--glucose-1-phosphate uridylyltransferase: galU (BTI_2375), galU (BTI_3725), galU (BTI_4193), galU (BTI_834).

GDP-Man biosynthesis, Fru-6P => GDP-Man (module M01000, complete in this genome):
1. D-Fructose 6-phosphate <=> D-Mannose 6-phosphate. D-Mannose 6-phosphate <=> D-Fructose 6-phosphate (R00772, EC 5.3.1.8). Catalysed by mannose-1-phosphate guanylyltransferase / mannose-6-phosphate isomerase: BTI_3183, BTI_5158, BTI_795.
2. D-Mannose 6-phosphate <=> D-Mannose 1-phosphate (R01818, EC 5.4.2.8). Catalysed by phosphomannomutase / phosphoglucomutase: BTI_940.
3. D-Mannose 1-phosphate <=> GDP-mannose. GTP + D-Mannose 1-phosphate <=> Diphosphate + GDP-mannose (R00885, EC 2.7.7.13). Catalysed by mannose-1-phosphate guanylyltransferase / mannose-6-phosphate isomerase: BTI_3183, BTI_5158, BTI_795.

UDP-Xyl/L-Ara biosynthesis, UDP-Glc => UDP-Xyl => UDP-L-Ala (module M00997, partly present):
1. UDP-glucose => UDP-glucuronate. UDP-glucose + H2O + 2 NAD+ <=> UDP-glucuronate + 2 NADH + 2 H+ (R00286, EC 1.1.1.22). Catalysed by UDPglucose 6-dehydrogenase: BTI_1114, BTI_5160.
2. UDP-glucuronate => UDP-D-xylose. UDP-glucuronate <=> UDP-D-xylose + CO2 (R01384, EC 4.1.1.35). Catalysed by UDP-glucuronate decarboxylase: BTI_1884.
3. UDP-D-xylose <=> UDP-L-arabinose. Reaction R01473. No gene is listed for this step.

Further reactions:
UDP-glucose <=> UDP-alpha-D-galactose (R00291, EC 5.1.3.2). Catalysed by UDP-glucose 4-epimerase: BTI_1899, galE (BTI_936).
UDP-N-acetyl-alpha-D-glucosamine <=> UDP-N-acetyl-D-mannosamine (R00420, EC 5.1.3.14). Catalysed by UDP-N-acetylglucosamine 2-epimerase (non-hydrolysing): BTI_4980.
Chitin => N-Acetyl-D-glucosamine. Chitin + H2O <=> N-Acetyl-D-glucosamine + Chitin (R01206, EC 3.2.1.14). Catalysed by chitinase: BTI_2045.
N-Acetyl-D-glucosamine 6-phosphate => D-Glucosamine 6-phosphate. N-Acetyl-D-glucosamine 6-phosphate + H2O <=> D-Glucosamine 6-phosphate + Acetate (R02059, EC 3.5.1.25). Catalysed by N-acetylglucosamine-6-phosphate deacetylase: nagA (BTI_3253).
N-Acetyl-D-glucosamine => N-Acetyl-D-glucosamine 6-phosphate. Protein N(pi)-phospho-L-histidine + N-Acetyl-D-glucosamine <=> Protein histidine + N-Acetyl-D-glucosamine 6-phosphate (R05199, EC 2.7.1.193). Catalysed by N-acetylglucosamine PTS system EIICBA or EIICB component: nagE (BTI_3250).
N-Acetyl-D-glucosamine => N-Acetyl-alpha-D-glucosamine 1-phosphate. N-Acetyl-D-glucosamine + ATP <=> N-Acetyl-alpha-D-glucosamine 1-phosphate + ADP (R08968, EC 2.7.1.162, 2.7.1.-). Catalysed by N-acetylmuramate 1-kinase: BTI_3131.
D-Glucosamine => D-Glucosamine 6-phosphate. ATP + D-Glucosamine <=> ADP + D-Glucosamine 6-phosphate (R01961, EC 2.7.1.8). Catalysed by glucosamine kinase: BTI_240.
Chitin => Chitobiose. Chitin + H2O <=> Chitobiose + Chitin (R02334, EC 3.2.1.14). Catalysed by chitinase: BTI_2045.
Chitobiose => N-Acetyl-D-glucosamine. Chitobiose + H2O <=> 2 N-Acetyl-D-glucosamine (R00022, EC 3.2.1.52). Catalysed by beta-N-acetylhexosaminidase: BTI_1206, BTI_2411; hexosaminidase: chb (BTI_3249).
alpha-D-Glucose 6-phosphate <=> beta-D-Fructose 6-phosphate (R02740, EC 5.3.1.9). Catalysed by glucose-6-phosphate isomerase: BTI_1623.
alpha-D-Glucose 6-phosphate <=> D-Fructose 6-phosphate (R13199, EC 5.3.1.9). Catalysed by glucose-6-phosphate isomerase: BTI_1623.
D-Glucose 1-phosphate => dTDP-glucose. dTTP + D-Glucose 1-phosphate <=> Diphosphate + dTDP-glucose (R02328, EC 2.7.7.24). Catalysed by glucose-1-phosphate thymidylyltransferase: rfbA (BTI_916).
D-Mannose => D-Mannose 6-phosphate. Protein N(pi)-phospho-L-histidine + D-Mannose <=> Protein histidine + D-Mannose 6-phosphate (R02630, EC 2.7.1.191). Catalysed by mannose PTS system EIIA component: BTI_3295.
D-Fructose => D-Fructose 6-phosphate. ATP + D-Fructose <=> ADP + D-Fructose 6-phosphate (R00760, EC 2.7.1.4). Catalysed by fructokinase: BTI_2994, BTI_3410.

Compounds on the reference map, across all species:
UDP-glucose; D-Glucose; UDP-N-acetyl-alpha-D-glucosamine; UDP-alpha-D-galactose; D-Fructose 6-phosphate; D-Fructose; GDP-mannose; D-Glucose 1-phosphate; CMP-N-acetylneuraminate; N-Acetyl-D-glucosamine; D-Mannose; UDP-glucuronate; D-Xylose; UDP-D-xylose; D-Glucuronate; UDP-N-acetyl-D-galactosamine; D-Arabinose; L-Arabinose; alpha-D-Glucose; N-Acetylneuraminate; D-Mannose 6-phosphate; GDP-L-fucose; D-Glucosamine; D-Galacturonate; D-Glucosamine 6-phosphate; N-Acetyl-D-glucosamine 6-phosphate; GDP-glucose; alpha-D-Galactose 1-phosphate; Chitin; ADP-glucose; CDP-glucose; UDP-D-galacturonate; D-Mannose 1-phosphate; N-Acetyl-D-mannosamine; alpha-D-Glucose 6-phosphate; Pectin; Chitosan; UDP-L-arabinose; GDP-D-mannuronate; alpha-D-Galactose; Ferricytochrome b5; Ferrocytochrome b5; L-Fucose; UDP-N-acetylmuramate; N-Acetyl-D-galactosamine; UDP-N-acetyl-D-mannosamine; CDP-4-dehydro-6-deoxy-D-glucose; GDP-4-dehydro-6-deoxy-D-mannose; UDP-apiose; Chitobiose; CDP-abequose; UDP-L-rhamnose; GDP-L-galactose; 1,4-beta-D-Xylan; Arabinan; N-Acetylmuramate; GDP-6-deoxy-D-talose; L-Fucose 1-phosphate; GDP-6-deoxy-D-mannose; N-Glycoloyl-neuraminate; CDP-3,6-dideoxy-D-glucose; CDP-3,6-dideoxy-D-mannose; CMP-N-glycoloylneuraminate; UDP-alpha-D-galactofuranose; beta-L-Arabinose 1-phosphate; 1-Phospho-alpha-D-galacturonate; UDP-4-dehydro-6-deoxy-D-glucose; N-Acetyl-D-mannosamine 6-phosphate; CDP-4-dehydro-3,6-dideoxy-D-glucose; N-Acetyl-alpha-D-glucosamine 1-phosphate; UDP-N-acetyl-2-amino-2-deoxy-D-glucuronate; UDP-2-acetamido-4-dehydro-2,6-dideoxyglucose; UDP-2-acetamido-4-amino-2,4,6-trideoxy-alpha-D-glucose; UDP-N-acetyl-3-(1-carboxyvinyl)-D-glucosamine; D-Glucuronate 1-phosphate; D-Glucosaminide; alpha-D-Glucosamine 1-phosphate; UDP-N-acetyl-D-mannosaminouronate; N-Acetylneuraminate 9-phosphate; D-Galactosamine 6-phosphate; UDP-6-sulfoquinovose; UDP-N-acetyl-D-galactosaminuronic acid; GDP-L-gulose; UDP-L-Ara4N; UDP-L-Ara4FN; UDP-L-Ara4O; Undecaprenyl phosphate alpha-L-Ara4FN; Undecaprenyl phosphate alpha-L-Ara4N; alpha-D-Arabinopyranose 1-phosphate; N-Acetylmuramic acid 6-phosphate; GDP-D-arabinopyranose; CDP-4-dehydro-3,6-dideoxy-D-glucose epimer; CDP-ascarylose; UDP-4-keto-rhamnose; N-Acetyl-alpha-D-galactosamine 1-phosphate; UDP-L-arabinofuranose; UDP-2,3-diacetamido-2,3-dideoxy-alpha-D-glucuronate; UDP-2,3-diacetamido-2,3-dideoxy-alpha-D-mannuronate; 1,6-Anhydro-N-acetyl-beta-muramate; UDP-2-acetamido-2,6-dideoxy-beta-L-arabino-hexos-4-ulose; UDP-4-amino-4,6-dideoxy-N-acetyl-beta-L-altrosamine; UDP-2,4-bis(acetamido)-2,4,6-trideoxy-beta-L-altropyranose; 2,4-Bis(acetamido)-2,4,6-trideoxy-beta-L-altropyranose; Pseudaminic acid; CMP-pseudaminic acid; UDP-N,N'-diacetylbacillosamine; UDP-2-acetamido-3-amino-2,3-dideoxy-alpha-D-glucuronate; UDP-2-acetamido-2-deoxy-alpha-D-ribo-hex-3-uluronate; N,N'-Diacetyllegionaminate; CMP-N,N'-diacetyllegionaminate; 2,4-Diacetamido-2,4,6-trideoxy-D-mannopyranose; GDP-4-amino-4,6-dideoxy-alpha-D-mannose; GDP-4-acetamido-4,6-dideoxy-alpha-D-mannose; 3-Deoxy-D-glycero-D-galacto-non-2-ulopyranosonate; N-Acetylmuramic acid alpha-1-phosphate; 3-Deoxy-D-glycero-D-galacto-non-2-ulopyranosonate 9-phosphate; CMP-3-deoxy-D-glycero-D-galacto-non-2-ulopyranosonate; alpha-D-Galactosamine 1-phosphate

Modules complete in this genome:
UDP-Glc biosynthesis, Glc => UDP-Glc (M00549)
UDP-GlcNAc biosynthesis, prokaryotes, Fru-6P => UDP-GlcNAc (M00909)
UDP-MurNAc biosynthesis, Fru-6P => UDP-MurNAc (M00995)
UDP-MurNAc biosynthesis, anhMurNAc => UDP-MurNAc (M00996)
GDP-Man biosynthesis, Fru-6P => GDP-Man (M01000)

Related pathways:
Glycolysis / Gluconeogenesis; Pentose and glucuronate interconversions; Fructose and mannose metabolism; Galactose metabolism; Ascorbate and aldarate metabolism; Starch and sucrose metabolism; Polyketide sugar unit biosynthesis; Acarbose and validamycin biosynthesis; Lipopolysaccharide biosynthesis; Peptidoglycan biosynthesis
